A KEGG organism pathway
Organism: Nakamurella sp. PAMC28650 (Prokaryotes > Bacteria > Actinomycetota > Nakamurella)
Genes are placed on KEGG's reference pathway by orthology. The organism may not use every step.

Reaction sequence 1:
(1) IMP => Xanthosine 5'-phosphate. IMP + NAD+ + H2O <=> Xanthosine 5'-phosphate + NADH + H+ (R01130, EC 1.1.1.205). Catalysed by IMP dehydrogenase: guaB (H7F38_10485), H7F38_10490.
(2) Xanthosine 5'-phosphate => GMP. ATP + Xanthosine 5'-phosphate + Ammonia <=> AMP + Diphosphate + GMP (R01230, EC 6.3.5.2). Catalysed by GMP synthase (glutamine-hydrolysing): guaA (H7F38_10530). Alternatively: ATP + Xanthosine 5'-phosphate + L-Glutamine + H2O <=> AMP + Diphosphate + GMP + L-Glutamate (R01231, EC 6.3.5.2). Catalysed by GMP synthase (glutamine-hydrolysing): guaA.
(3) GMP <=> GDP. ATP + GMP <=> ADP + GDP (R00332, EC 2.7.4.8). Catalysed by guanylate kinase: gmk (H7F38_11435).
(4) GDP <=> GTP. ATP + GDP <=> ADP + GTP (R00330, EC 2.7.4.6). Catalysed by nucleoside-diphosphate kinase: ndk (H7F38_21535).

Reaction sequence 2:
(1) UMP <=> UDP. ATP + UMP <=> ADP + UDP (R00158, EC 2.7.4.22). Catalysed by uridylate kinase: H7F38_15795.
(2) UDP <=> UTP. ATP + UDP <=> ADP + UTP (R00156, EC 2.7.4.6). Catalysed by nucleoside-diphosphate kinase: ndk.
(3) UTP => CTP. ATP + UTP + Ammonia <=> ADP + Orthophosphate + CTP (R00571, EC 6.3.4.2). Catalysed by CTP synthase: H7F38_12320. Alternatively: ATP + UTP + L-Glutamine + H2O <=> ADP + Orthophosphate + CTP + L-Glutamate (R00573, EC 6.3.4.2). Catalysed by CTP synthase: H7F38_12320.
(4) CTP <=> CDP. ATP + CDP <=> ADP + CTP (R00570, EC 2.7.4.6). Catalysed by nucleoside-diphosphate kinase: ndk.

Reaction sequence 3:
(1) IMP => N6-(1,2-Dicarboxyethyl)-AMP. GTP + IMP + L-Aspartate <=> GDP + Orthophosphate + N6-(1,2-Dicarboxyethyl)-AMP (R01135, EC 6.3.4.4). Catalysed by adenylosuccinate synthase: H7F38_00655.
(2) N6-(1,2-Dicarboxyethyl)-AMP => AMP. N6-(1,2-Dicarboxyethyl)-AMP <=> Fumarate + AMP (R01083, EC 4.3.2.2). Catalysed by adenylosuccinate lyase: H7F38_00580.
(3) AMP <=> ADP. ATP + AMP <=> 2 ADP (R00127, EC 2.7.4.3). Catalysed by adenylate kinase: H7F38_10310, H7F38_18600.
(4) ADP <=> ATP. ATP + NDP <=> ADP + Nucleoside triphosphate (R00331, EC 2.7.4.6). Catalysed by nucleoside-diphosphate kinase: ndk.

Reaction sequence 4:
(1) ADP => dADP. dADP + Thioredoxin disulfide + H2O <=> Thioredoxin + ADP (R02017, EC 1.17.4.1). Catalysed by ribonucleoside-diphosphate reductase alpha chain: H7F38_12665.
(2) dADP <=> dATP. ATP + dADP <=> ADP + dATP (R01137, EC 2.7.4.6). Catalysed by nucleoside-diphosphate kinase: ndk.
(3) New starting compound: GDP => dGDP. dGDP + Thioredoxin disulfide + H2O <=> GDP + Thioredoxin (R02019, EC 1.17.4.1). Catalysed by ribonucleoside-diphosphate reductase alpha chain: H7F38_12665.
(4) dGDP <=> dGTP. ATP + dGDP <=> ADP + dGTP (R01857, EC 2.7.4.6). Catalysed by nucleoside-diphosphate kinase: ndk.
(5) New starting compound: CDP => dCDP. dCDP + Thioredoxin disulfide + H2O <=> Thioredoxin + CDP (R02024, EC 1.17.4.1). Catalysed by ribonucleoside-diphosphate reductase alpha chain: H7F38_12665.
(6) dCDP <=> dCTP. ATP + dCDP <=> ADP + dCTP (R02326, EC 2.7.4.6). Catalysed by nucleoside-diphosphate kinase: ndk.
(7) New starting compound: UDP <=> dUDP. dUDP + Thioredoxin disulfide + H2O <=> Thioredoxin + UDP (R02018, EC 1.17.4.1). Catalysed by ribonucleoside-diphosphate reductase alpha chain: H7F38_12665.
(8) dUDP <=> dUTP. ATP + dUDP <=> ADP + dUTP (R02331, EC 2.7.4.6). Catalysed by nucleoside-diphosphate kinase: ndk.

Reaction sequence 5 (genes listed for only part of it):
(1) UDP <=> dUDP. Reaction R02018 (H7F38_12665), as in step 7 of reaction sequence 4.
(2) dUDP <=> dUTP. Reaction R02331 (ndk), as in step 8 of reaction sequence 4.
(3) dUTP => dUMP. Reaction R02100. No gene is listed for this step.
(4) dUMP => dTMP. dUMP + 5,10-Methylenetetrahydrofolate <=> Dihydrofolate + dTMP (R02101, EC 2.1.1.45). Catalysed by thymidylate synthase: H7F38_16720. Alternatively: 5,10-Methylenetetrahydrofolate + dUMP + NADPH + H+ <=> Tetrahydrofolate + dTMP + NADP+ (R06613, EC 2.1.1.148). Catalysed by thymidylate synthase (FAD): H7F38_17720.
(5) dTMP => dTDP. ATP + dTMP <=> ADP + dTDP (R02094, EC 2.7.4.9). Catalysed by dTMP kinase: H7F38_08450, H7F38_22505.
(6) dTDP <=> dTTP. ATP + dTDP <=> ADP + dTTP (R02093, EC 2.7.4.6). Catalysed by nucleoside-diphosphate kinase: ndk.

Reaction sequence 6 (genes listed for only part of it):
(1) AMP => IMP. Reaction R00181. No gene is listed for this step.
(2) IMP => Inosine. IMP + H2O <=> Inosine + Orthophosphate (R01126, EC 3.1.3.5). Catalysed by 5'-nucleotidase: H7F38_24665.
(3) From the substrate of step 1: AMP => Adenosine. AMP + H2O <=> Adenosine + Orthophosphate (R00183, EC 3.1.3.5). Catalysed by 5'-nucleotidase: H7F38_24665.
(4) Adenosine => Inosine. Adenosine + H2O <=> Inosine + Ammonia (R01560, EC 3.5.4.4). Catalysed by adenosine deaminase: H7F38_10805; purine-nucleoside/S-methyl-5'-thioadenosine phosphorylase / adenosine deaminase: pgeF (H7F38_12800).
(5) Inosine <=> Hypoxanthine. Inosine + Orthophosphate <=> Hypoxanthine + alpha-D-Ribose 1-phosphate (R01863, EC 2.4.2.1). Catalysed by purine-nucleoside phosphorylase: H7F38_10960; purine-nucleoside phosphorylase: deoD (H7F38_10785); purine-nucleoside/S-methyl-5'-thioadenosine phosphorylase / adenosine deaminase: pgeF.
(6) Hypoxanthine => Xanthine. Reaction R01768 or R01769. No gene is listed for this step.
(7) Xanthine => Urate. Reaction R02103 or R02107. No gene is listed for this step.

Reaction sequence 7 (genes listed for only part of it):
(1) GMP => Guanosine. GMP + H2O <=> Guanosine + Orthophosphate (R01227, EC 3.1.3.5). Catalysed by 5'-nucleotidase: H7F38_24665.
(2) Guanosine <=> Guanine. Guanosine + Orthophosphate <=> Guanine + alpha-D-Ribose 1-phosphate (R02147, EC 2.4.2.1). Catalysed by purine-nucleoside phosphorylase: H7F38_10960; purine-nucleoside phosphorylase: deoD; purine-nucleoside/S-methyl-5'-thioadenosine phosphorylase / adenosine deaminase: pgeF.
(3) Guanine => Xanthine. Guanine + H2O <=> Xanthine + Ammonia (R01676, EC 3.5.4.3). Catalysed by guanine deaminase: guaD (H7F38_17200).
(4) Xanthine => Urate. Reaction R02103 or R02107. No gene is listed for this step.

Further reactions:
* Adenine <=> AMP. AMP + Diphosphate <=> Adenine + 5-Phospho-alpha-D-ribose 1-diphosphate (R00190, EC 2.4.2.7). Catalysed by adenine phosphoribosyltransferase: H7F38_14795.
* Hypoxanthine => IMP. IMP + Diphosphate <=> Hypoxanthine + 5-Phospho-alpha-D-ribose 1-diphosphate (R01132, EC 2.4.2.8). Catalysed by hypoxanthine phosphoribosyltransferase: hpt (H7F38_08920).
* dGTP => Deoxyguanosine. dGTP + H2O <=> Deoxyguanosine + Triphosphate (R01856, EC 3.1.5.1). Catalysed by dGTPase: dgt (H7F38_17450), H7F38_19940.
* dGMP => Deoxyguanosine. dGMP + H2O <=> Deoxyguanosine + Orthophosphate (R01968, EC 3.1.3.5). Catalysed by 5'-nucleotidase: H7F38_24665.
* Deoxyguanosine <=> Guanine. Deoxyguanosine + Orthophosphate <=> Guanine + 2-Deoxy-D-ribose 1-phosphate (R01969, EC 2.4.2.1). Catalysed by purine-nucleoside phosphorylase: H7F38_10960; purine-nucleoside phosphorylase: deoD.
* Guanine => GMP. GMP + Diphosphate <=> Guanine + 5-Phospho-alpha-D-ribose 1-diphosphate (R01229, EC 2.4.2.8). Catalysed by hypoxanthine phosphoribosyltransferase: hpt.
* dGMP <=> dGDP. ATP + dGMP <=> ADP + dGDP (R02090, EC 2.7.4.8). Catalysed by guanylate kinase: gmk.
* Cytosine => Uracil. Cytosine + H2O <=> Uracil + Ammonia (R00974, EC 3.5.4.1). Catalysed by cytosine/creatinine deaminase: H7F38_24855; cytosine/creatinine deaminase: H7F38_22245.
* Uracil => UMP. UMP + Diphosphate <=> Uracil + 5-Phospho-alpha-D-ribose 1-diphosphate (R00966, EC 2.4.2.9). Catalysed by uracil phosphoribosyltransferase: upp (H7F38_10940); pyrimidine operon attenuation protein / uracil phosphoribosyltransferase: pyrR (H7F38_22590).
* UMP => Uridine. UMP + H2O <=> Uridine + Orthophosphate (R00963, EC 3.1.3.5). Catalysed by 5'-nucleotidase: H7F38_24665.
* Uridine => Uracil. Uridine + H2O <=> Uracil + D-Ribose (R01080, EC 3.2.2.3). Catalysed by inosine/uridine nucleosidase: H7F38_12085.
* CMP => Cytidine. CMP + H2O <=> Cytidine + Orthophosphate (R00511, EC 3.1.3.5). Catalysed by 5'-nucleotidase: H7F38_24665.
* CMP <=> CDP. ATP + CMP <=> ADP + CDP (R00512, EC 2.7.4.25). Catalysed by CMP/dCMP kinase: H7F38_12355.
* Cytidine => Uridine. Cytidine + H2O <=> Uridine + Ammonia (R01878, EC 3.5.4.5). Catalysed by cytidine deaminase: H7F38_10760.
* dUMP => dUDP. ATP + dUMP <=> ADP + dUDP (R02098, EC 2.7.4.9). Catalysed by dTMP kinase: H7F38_08450, H7F38_22505.
* dUMP => Deoxyuridine. dUMP + H2O <=> Deoxyuridine + Orthophosphate (R02102, EC 3.1.3.5). Catalysed by 5'-nucleotidase: H7F38_24665.
* Deoxyuridine => dUMP. ATP + Deoxyuridine <=> ADP + dUMP (R02099, EC 2.7.1.21). Catalysed by thymidine kinase: H7F38_16375.
* dCMP => Deoxycytidine. dCMP + H2O <=> Deoxycytidine + Orthophosphate (R01664, EC 3.1.3.5). Catalysed by 5'-nucleotidase: H7F38_24665.
* dCMP <=> dCDP. ATP + dCMP <=> ADP + dCDP (R01665, EC 2.7.4.25). Catalysed by CMP/dCMP kinase: H7F38_12355.
* Deoxycytidine => Deoxyuridine. Deoxycytidine + H2O <=> Deoxyuridine + Ammonia (R02485, EC 3.5.4.5). Catalysed by cytidine deaminase: H7F38_10760.
* dCTP => dUTP. dCTP + H2O <=> dUTP + Ammonia (R02325, EC 3.5.4.13). Catalysed by dCTP deaminase: H7F38_06500.
* dTMP => Thymidine. dTMP + H2O <=> Thymidine + Orthophosphate (R01569, EC 3.1.3.5). Catalysed by 5'-nucleotidase: H7F38_24665.
* Thymidine => dTMP. ATP + Thymidine <=> ADP + dTMP (R01567, EC 2.7.1.21). Catalysed by thymidine kinase: H7F38_16375.
* Thymidine <=> Thymine. Thymidine + Orthophosphate <=> Thymine + 2-Deoxy-D-ribose 1-phosphate (R01570, EC 2.4.2.4). Catalysed by thymidine phosphorylase: H7F38_10790.
* dTTP => dTMP. dTTP + H2O <=> dTMP + Diphosphate (R11323, EC 3.6.1.-). Catalysed by nucleoside triphosphate pyrophosphatase: maf (H7F38_11140).
* Inosine => Hypoxanthine. Inosine + H2O <=> Hypoxanthine + D-Ribose (R01770, EC 3.2.2.2). Catalysed by inosine/uridine nucleosidase: H7F38_12085.
* Adenosine <=> AMP. ATP + Adenosine <=> ADP + AMP (R00185, EC 2.7.1.20). Catalysed by adenosine kinase: H7F38_15145.
* Adenosine <=> Adenine. Adenosine + Orthophosphate <=> Adenine + alpha-D-Ribose 1-phosphate (R01561, EC 2.4.2.1). Catalysed by purine-nucleoside phosphorylase: H7F38_10960; purine-nucleoside phosphorylase: deoD; purine-nucleoside/S-methyl-5'-thioadenosine phosphorylase / adenosine deaminase: pgeF.
* Xanthine => Xanthosine 5'-phosphate. Xanthosine 5'-phosphate + Diphosphate <=> Xanthine + 5-Phospho-alpha-D-ribose 1-diphosphate (R02142, EC 2.4.2.8). Catalysed by hypoxanthine phosphoribosyltransferase: hpt.
* Xanthosine 5'-phosphate => Xanthosine. Xanthosine 5'-phosphate + H2O <=> Xanthosine + Orthophosphate (R02719, EC 3.1.3.5). Catalysed by 5'-nucleotidase: H7F38_24665.
* Xanthosine <=> Xanthine. Xanthosine + Orthophosphate <=> Xanthine + alpha-D-Ribose 1-phosphate (R02297, EC 2.4.2.1). Catalysed by purine-nucleoside phosphorylase: H7F38_10960; purine-nucleoside phosphorylase: deoD.
* UTP => UMP. UTP + H2O <=> UMP + Diphosphate (R00662, EC 3.6.1.-). Catalysed by nucleoside triphosphate pyrophosphatase: maf.
* CTP => CMP. CTP + H2O <=> CMP + Diphosphate (R00515, EC 3.6.1.-). Catalysed by nucleoside triphosphate pyrophosphatase: maf.
* XTP => Xanthosine 5'-phosphate. XTP + H2O <=> Xanthosine 5'-phosphate + Diphosphate (R02720, EC 3.6.1.66). Catalysed by XTP/dITP diphosphohydrolase: rdgB (H7F38_20675).
* dIDP <=> dITP. ATP + dIDP <=> ADP + dITP (R03530, EC 2.7.4.6). Catalysed by nucleoside-diphosphate kinase: ndk.
* dITP => 2'-Deoxyinosine 5'-phosphate. dITP + H2O <=> 2'-Deoxyinosine 5'-phosphate + Diphosphate (R03531, EC 3.6.1.66). Catalysed by XTP/dITP diphosphohydrolase: rdgB.
* 2'-Deoxyinosine 5'-phosphate => Deoxyinosine. 2'-Deoxyinosine 5'-phosphate + H2O <=> Deoxyinosine + Orthophosphate (R12958, EC 3.1.3.5). Catalysed by 5'-nucleotidase: H7F38_24665.
* Deoxyinosine <=> Hypoxanthine. Deoxyinosine + Orthophosphate <=> Hypoxanthine + 2-Deoxy-D-ribose 1-phosphate (R02748, EC 2.4.2.1). Catalysed by purine-nucleoside phosphorylase: H7F38_10960; purine-nucleoside phosphorylase: deoD.
* IDP <=> ITP. ATP + IDP <=> ADP + ITP (R00722, EC 2.7.4.6). Catalysed by nucleoside-diphosphate kinase: ndk.
* dAMP <=> dADP. ATP + dAMP <=> ADP + dADP (R01547, EC 2.7.4.3). Catalysed by adenylate kinase: H7F38_10310, H7F38_18600.
* dAMP => Deoxyadenosine. dAMP + H2O <=> Deoxyadenosine + Orthophosphate (R02088, EC 3.1.3.5). Catalysed by 5'-nucleotidase: H7F38_24665.
* Deoxyadenosine => Deoxyinosine. Deoxyadenosine + H2O <=> Deoxyinosine + Ammonia (R02556, EC 3.5.4.4). Catalysed by adenosine deaminase: H7F38_10805.
* Deoxyadenosine <=> Adenine. Deoxyadenosine + Orthophosphate <=> Adenine + 2-Deoxy-D-ribose 1-phosphate (R02557, EC 2.4.2.1). Catalysed by purine-nucleoside phosphorylase: H7F38_10960; purine-nucleoside phosphorylase: deoD.

The pathway described above: Nucleotide metabolism - Nakamurella sp. PAMC28650
KEGG pathway naka01232
Class: Pathway map

Modules complete in this genome:
* Adenine ribonucleotide biosynthesis, IMP => ADP,ATP (M00049)
* Guanine ribonucleotide biosynthesis, IMP => GDP,GTP (M00050)
* Pyrimidine ribonucleotide biosynthesis, UMP => UDP/UTP,CDP/CTP (M00052)
